Transport, periplasmatic in Escherichia coli KTE66 (part 3 of 6)
Subsystem of AGORA2 Escherichia coli KTE66, a genome-scale metabolic model of Escherichia coli KTE66, version 2.01. It holds 1146 reactions.

- Cytidine [extracellular space] ⇌ Cytidine [periplasm]. Cytidine diffusion extracellular to periplasm, no gene assigned.
- Cytidine [periplasm] + H+ [periplasm] → Cytidine [cytosol] + H+ [cytosol]. cytidine transport in via proton symport, periplasmatic, no gene assigned.
- Cytidine [periplasm] + Sodium [periplasm] → Cytidine [cytosol] + Sodium [cytosol]. Cytidine Transport in via Sodium Symport, periplasmatic, no gene assigned.
- Clonazepam [extracellular space] ⇌ Clonazepam [periplasm]. Clonazepam diffusion extracellular to periplasm, no gene assigned.
- Deaminated Amiodarone Glucuronide (M14) [extracellular space] ⇌ Deaminated Amiodarone Glucuronide (M14) [periplasm]. Deaminated Amiodarone Glucuronide (M14) diffusion extracellular to periplasm, no gene assigned.
- Deaminated Amiodarone Glucuronide (M14) [periplasm] + H+ [periplasm] → Deaminated Amiodarone Glucuronide (M14) [cytosol] + H+ [cytosol]. Glucuronate transport in via proton symport Deaminated Amiodarone Glucuronide (M14), periplasmatic, no gene assigned.
- Deaminated Amiodarone (M5) [cytosol] → Deaminated Amiodarone (M5) [periplasm]. beta-glucuronidase reaction product export Deaminated Amiodarone (M5), periplasmatic, no gene assigned.
- Deaminated Amiodarone (M5) [extracellular space] ⇌ Deaminated Amiodarone (M5) [periplasm]. Deaminated Amiodarone (M5) diffusion extracellular to periplasm, no gene assigned.
- 2-deoxyadenosine [extracellular space] ⇌ 2-deoxyadenosine [periplasm]. 2-deoxyadenosine diffusion extracellular to periplasm, no gene assigned.
- 2-deoxyadenosine [periplasm] + H+ [periplasm] ⇌ 2-deoxyadenosine [cytosol] + H+ [cytosol]. deoxyadenosine transport in via proton symport reversible, periplasmatic, no gene assigned.
- Diclofenac Acyl Glucuronide [extracellular space] ⇌ Diclofenac Acyl Glucuronide [periplasm]. Diclofenac Acyl Glucuronide diffusion extracellular to periplasm, no gene assigned.
- Diclofenac Acyl Glucuronide [periplasm] + H+ [periplasm] → Diclofenac Acyl Glucuronide [cytosol] + H+ [cytosol]. Glucuronate transport in via proton symport Diclofenac Acyl Glucuronide, periplasmatic, no gene assigned.
- Diclofenac [cytosol] → Diclofenac [periplasm]. beta-glucuronidase reaction product export Diclofenac, periplasmatic, no gene assigned.
- Diclofenac [extracellular space] ⇌ Diclofenac [periplasm]. Diclofenac diffusion extracellular to periplasm, no gene assigned.
- deoxycholic acid [extracellular space] ⇌ deoxycholic acid [periplasm]. deoxycholic acid diffusion extracellular to periplasm, no gene assigned.
- Deoxycytidine [extracellular space] ⇌ Deoxycytidine [periplasm]. Deoxycytidine diffusion extracellular to periplasm, no gene assigned.
- Deoxycytidine [periplasm] + H+ [periplasm] ⇌ Deoxycytidine [cytosol] + H+ [cytosol]. deoxycytidine transport in via proton symport reversible, periplasmatic, no gene assigned.
- Di-N-Desethylamiodarone Glucuronide Conjugate (DDEA_Glc) [extracellular space] ⇌ Di-N-Desethylamiodarone Glucuronide Conjugate (DDEA_Glc) [periplasm]. Di-N-Desethylamiodarone Glucuronide Conjugate (DDEA_Glc)  diffusion extracellular to periplasm, no gene assigned.
- Di-N-Desethylamiodarone Glucuronide Conjugate (DDEA_Glc) [periplasm] + H+ [periplasm] → Di-N-Desethylamiodarone Glucuronide Conjugate (DDEA_Glc) [cytosol] + H+ [cytosol]. Glucuronate transport in via proton symport Di-N-Desethylamiodarone Glucuronide Conjugate (DDEA_Glc), periplasmatic, no gene assigned.
- Di-N-Desethylamiodarone (DDEA) [cytosol] → Di-N-Desethylamiodarone (DDEA) [periplasm]. beta-glucuronidase reaction product export Di-N-Desethylamiodarone (DDEA), periplasmatic, no gene assigned.
- Di-N-Desethylamiodarone (DDEA) [extracellular space] ⇌ Di-N-Desethylamiodarone (DDEA) [periplasm]. Di-N-Desethylamiodarone (DDEA)  diffusion extracellular to periplasm, no gene assigned.
- Desmethylastemozole Glucuronide [extracellular space] ⇌ Desmethylastemozole Glucuronide [periplasm]. Desmethylastemozole Glucuronide diffusion extracellular to periplasm, no gene assigned.
- Desmethylastemozole Glucuronide [periplasm] + H+ [periplasm] → Desmethylastemozole Glucuronide [cytosol] + H+ [cytosol]. Glucuronate transport in via proton symport Desmethylastemozole Glucuronide, periplasmatic, no gene assigned.
- Desmethylastemizole [cytosol] → Desmethylastemizole [periplasm]. beta-glucuronidase reaction product export Desmethylastemizole, periplasmatic, no gene assigned.
- Desmethylastemizole [extracellular space] ⇌ Desmethylastemizole [periplasm]. Desmethylastemizole diffusion extracellular to periplasm, no gene assigned.
- Gemcitabine [extracellular space] ⇌ Gemcitabine [periplasm]. Gemcitabine diffusion extracellular to periplasm, no gene assigned.
- Gemcitabine + H2O + H+ → 2,2-Difluorodeoxyuridine + Ammonium in the periplasm. Cytidine Deaminase (Gemcitabine), periplasmatic, no gene assigned.
- 2,2-Difluorodeoxyuridine [extracellular space] ⇌ 2,2-Difluorodeoxyuridine [periplasm]. 2,2-Difluorodeoxyuridine diffusion extracellular to periplasm, no gene assigned.
- glycochenodeoxycholate [extracellular space] ⇌ glycochenodeoxycholate [periplasm]. glycochenodeoxycholate diffusion extracellular to periplasm, no gene assigned.
- Deoxyguanosine [extracellular space] ⇌ Deoxyguanosine [periplasm]. Deoxyguanosine diffusion extracellular to periplasm, no gene assigned.
- Deoxyguanosine [periplasm] + H+ [periplasm] → Deoxyguanosine [cytosol] + H+ [cytosol]. deoxyguanosine transport in via proton symport, periplasmatic, no gene assigned.
- 5,6-Dihydro-5-fluorouracil [extracellular space] ⇌ 5,6-Dihydro-5-fluorouracil [periplasm]. 5,6-Dihydro-5-fluorouracil diffusion extracellular to periplasm, no gene assigned.
- 5,6-Dihydro-5-fluorouracil [periplasm] ⇌ 5,6-Dihydro-5-fluorouracil [cytosol]. 5,6-Dihydro 5-Fluoro Uracil Transport via Faciliated Diffusion, periplasmatic, no gene assigned.
- 2,3-dihydroxicinnamic acid [extracellular space] ⇌ 2,3-dihydroxicinnamic acid [periplasm]. 2,3-dihydroxicinnamic acid diffusion extracellular to periplasm, no gene assigned.
- 2,3-dihydroxicinnamic acid [periplasm] + H+ [periplasm] ⇌ 2,3-dihydroxicinnamic acid [cytosol] + H+ [cytosol]. 2,3-dihydroxicinnamic acid transport in via proton symport reversible, periplasmatic, no gene assigned.
- 3-(2,3-Dihydroxyphenyl)propanoate [extracellular space] ⇌ 3-(2,3-Dihydroxyphenyl)propanoate [periplasm]. 3-(2,3-Dihydroxyphenyl)propanoate diffusion extracellular to periplasm, no gene assigned.
- 3-(2,3-Dihydroxyphenyl)propanoate [periplasm] + H+ [periplasm] ⇌ 3-(2,3-Dihydroxyphenyl)propanoate [cytosol] + H+ [cytosol]. 3-(2,3-Dihydroxyphenyl)propanoate transport in via proton symport reversible, periplasmatic, no gene assigned.
- Digoxin 16-Glucuronide [extracellular space] ⇌ Digoxin 16-Glucuronide [periplasm]. Digoxin 16-Glucuronide diffusion extracellular to periplasm, no gene assigned.
- Digoxin 16-Glucuronide [periplasm] + H+ [periplasm] → Digoxin 16-Glucuronide [cytosol] + H+ [cytosol]. Glucuronate transport in via proton symport Digoxin 16-Glucuronide, periplasmatic, no gene assigned.
- Digoxin [cytosol] → Digoxin [periplasm]. beta-glucuronidase reaction product export Digoxin, periplasmatic, no gene assigned.
- Digoxin [extracellular space] ⇌ Digoxin [periplasm]. Digoxin diffusion extracellular to periplasm, no gene assigned.
- Deoxyinosine [extracellular space] ⇌ Deoxyinosine [periplasm]. Deoxyinosine diffusion extracellular to periplasm, no gene assigned.
- Deoxyinosine [periplasm] + H+ [periplasm] → Deoxyinosine [cytosol] + H+ [cytosol]. deoxyinosine transport in via proton symport, periplasmatic, no gene assigned.
- Deleobuvir Glucuronide [extracellular space] ⇌ Deleobuvir Glucuronide [periplasm]. Deleobuvir Glucuronide diffusion extracellular to periplasm, no gene assigned.
- Deleobuvir Glucuronide [periplasm] + H+ [periplasm] → Deleobuvir Glucuronide [cytosol] + H+ [cytosol]. Glucuronate transport in via proton symport Deleobuvir Glucuronide, periplasmatic, no gene assigned.
- Deleobuvir [cytosol] → Deleobuvir [periplasm]. beta-glucuronidase reaction product export Deleobuvir, periplasmatic, no gene assigned.
- Deleobuvir [extracellular space] ⇌ Deleobuvir [periplasm]. Deleobuvir diffusion extracellular to periplasm, no gene assigned.
- Dimethylamine [extracellular space] ⇌ Dimethylamine [periplasm]. Dimethylamine diffusion extracellular to periplasm, no gene assigned.
- Dimethylamine [periplasm] + H+ [periplasm] ⇌ Dimethylamine [cytosol] + H+ [cytosol]. Dimethylamine transport via proton symport, reversible, periplasmatic, no gene assigned.
- Dimethyl sulfoxide [extracellular space] ⇌ Dimethyl sulfoxide [periplasm]. Dimethyl sulfoxide diffusion extracellular to periplasm, no gene assigned.
- Dimethyl sulfide [extracellular space] ⇌ Dimethyl sulfide [periplasm]. Dimethyl sulfide diffusion extracellular to periplasm, no gene assigned.
- 5-O-Desmethyl Donepezil [cytosol] → 5-O-Desmethyl Donepezil [periplasm]. beta-glucuronidase reaction product export 5-O-Desmethyl Donepezil, periplasmatic, no gene assigned.
- 5-O-Desmethyl Donepezil [extracellular space] ⇌ 5-O-Desmethyl Donepezil [periplasm]. 5-O-Desmethyl Donepezil diffusion extracellular to periplasm, no gene assigned.
- 6-O-Desmethyldonepezil [cytosol] → 6-O-Desmethyldonepezil [periplasm]. beta-glucuronidase reaction product export 6-O-Desmethyldonepezil, periplasmatic, no gene assigned.
- 6-O-Desmethyldonepezil [extracellular space] ⇌ 6-O-Desmethyldonepezil [periplasm]. 6-O-Desmethyldonepezil diffusion extracellular to periplasm, no gene assigned.
- Donepezil Metabolite M11 [extracellular space] ⇌ Donepezil Metabolite M11 [periplasm]. Donepezil Metabolite M11 diffusion extracellular to periplasm, no gene assigned.
- Donepezil Metabolite M11 [periplasm] + H+ [periplasm] → Donepezil Metabolite M11 [cytosol] + H+ [cytosol]. Glucuronate transport in via proton symport Donepezil Metabolite M11, periplasmatic, no gene assigned.
- Donepezil Metabolite M12 [extracellular space] ⇌ Donepezil Metabolite M12 [periplasm]. Donepezil Metabolite M12 diffusion extracellular to periplasm, no gene assigned.
- Donepezil Metabolite M12 [periplasm] + H+ [periplasm] → Donepezil Metabolite M12 [cytosol] + H+ [cytosol]. Glucuronate transport in via proton symport Donepezil Metabolite M12, periplasmatic, no gene assigned.
- Donepezil Metabolite M13 [extracellular space] ⇌ Donepezil Metabolite M13 [periplasm]. Donepezil Metabolite M13 diffusion extracellular to periplasm, no gene assigned.
- Donepezil Metabolite M13 [periplasm] + H+ [periplasm] → Donepezil Metabolite M13 [cytosol] + H+ [cytosol]. Glucuronate transport in via proton symport Donepezil Metabolite M13, periplasmatic, no gene assigned.
- Donepezil Metabolite M14 [extracellular space] ⇌ Donepezil Metabolite M14 [periplasm]. Donepezil Metabolite M14 diffusion extracellular to periplasm, no gene assigned.
- Donepezil Metabolite M14 [periplasm] + H+ [periplasm] → Donepezil Metabolite M14 [cytosol] + H+ [cytosol]. Glucuronate transport in via proton symport Donepezil Metabolite M14, periplasmatic, no gene assigned.
- Donepezil Metabolite M9 [cytosol] → Donepezil Metabolite M9 [periplasm]. beta-glucuronidase reaction product export Donepezil Metabolite M9, periplasmatic, no gene assigned.
- Donepezil Metabolite M9 [extracellular space] ⇌ Donepezil Metabolite M9 [periplasm]. Donepezil Metabolite M9 diffusion extracellular to periplasm, no gene assigned.
- Etravarine Dihydroxylated Glucuronide [extracellular space] ⇌ Etravarine Dihydroxylated Glucuronide [periplasm]. Etravarine Dihydroxylated Glucuronide diffusion extracellular to periplasm, no gene assigned.
- Etravarine Dihydroxylated Glucuronide [periplasm] + H+ [periplasm] → Etravarine Dihydroxylated Glucuronide [cytosol] + H+ [cytosol]. Glucuronate transport in via proton symport Etravarine Dihydroxylated Glucuronide, periplasmatic, no gene assigned.
- Etravarine Dihydroxylated (M4, M5, M6) [cytosol] → Etravarine Dihydroxylated (M4, M5, M6) [periplasm]. beta-glucuronidase reaction product export Etravarine Dihydroxylated (M4  M5  M6), periplasmatic, no gene assigned.
- Etravarine Dihydroxylated (M4, M5, M6) [extracellular space] ⇌ Etravarine Dihydroxylated (M4, M5, M6) [periplasm]. Etravarine Dihydroxylated (M4, M5, M6) diffusion extracellular to periplasm, no gene assigned.
- Dihydroxyvoriconazole Glucuronide [extracellular space] ⇌ Dihydroxyvoriconazole Glucuronide [periplasm]. Dihydroxyvoriconazole Glucuronide diffusion extracellular to periplasm, no gene assigned.
- Dihydroxyvoriconazole Glucuronide [periplasm] + H+ [periplasm] → Dihydroxyvoriconazole Glucuronide [cytosol] + H+ [cytosol]. Glucuronate transport in via proton symport Dihydroxyvoriconazole Glucuronide, periplasmatic, no gene assigned.
- Dihydroxyvoriconazole [cytosol] → Dihydroxyvoriconazole [periplasm]. beta-glucuronidase reaction product export Dihydroxyvoriconazole, periplasmatic, no gene assigned.
- Dihydroxyvoriconazole [extracellular space] ⇌ Dihydroxyvoriconazole [periplasm]. Dihydroxyvoriconazole diffusion extracellular to periplasm, no gene assigned.
- 2-deoxy-D-ribose [extracellular space] ⇌ 2-deoxy-D-ribose [periplasm]. 2-deoxy-D-ribose diffusion extracellular to periplasm, no gene assigned.
- ATP [cytosol] + 2-deoxy-D-ribose [periplasm] + H2O [cytosol] → ADP [cytosol] + 2-deoxy-D-ribose [cytosol] + H+ [cytosol] + phosphate [cytosol]. Deoxyribose transport via ABC system, periplasmatic, no gene assigned.
- Deoxyuridine [extracellular space] ⇌ Deoxyuridine [periplasm]. Deoxyuridine diffusion extracellular to periplasm, no gene assigned.
- Deoxyuridine [periplasm] + H+ [periplasm] → Deoxyuridine [cytosol] + H+ [cytosol]. deoxyuridine transport in via proton symport, periplasmatic, no gene assigned.
- Dextrorphan O-Glucuronide [extracellular space] ⇌ Dextrorphan O-Glucuronide [periplasm]. Dextrorphan O-Glucuronide diffusion extracellular to periplasm, no gene assigned.
- Dextrorphan O-Glucuronide [periplasm] + H+ [periplasm] → Dextrorphan O-Glucuronide [cytosol] + H+ [cytosol]. Glucuronate transport in via proton symport Dextrorphan O-Glucuronide, periplasmatic, no gene assigned.
- Dextrorphan [cytosol] → Dextrorphan [periplasm]. beta-glucuronidase reaction product export Dextrorphan, periplasmatic, no gene assigned.
- Dextrorphan [extracellular space] ⇌ Dextrorphan [periplasm]. Dextrorphan diffusion extracellular to periplasm, no gene assigned.
- Efavirenz Glucuronide [extracellular space] ⇌ Efavirenz Glucuronide [periplasm]. Efavirenz Glucuronide diffusion extracellular to periplasm, no gene assigned.
- Efavirenz Glucuronide [periplasm] + H+ [periplasm] → Efavirenz Glucuronide [cytosol] + H+ [cytosol]. Glucuronate transport in via proton symport Efavirenz Glucuronide, periplasmatic, no gene assigned.
- Efavirenz [cytosol] → Efavirenz [periplasm]. beta-glucuronidase reaction product export Efavirenz, periplasmatic, no gene assigned.
- Efavirenz [extracellular space] ⇌ Efavirenz [periplasm]. Efavirenz diffusion extracellular to periplasm, no gene assigned.
- Eltrombopag Glucuronide (M2) [extracellular space] ⇌ Eltrombopag Glucuronide (M2) [periplasm]. Eltrombopag Glucuronide (M2) diffusion extracellular to periplasm, no gene assigned.
- Eltrombopag Glucuronide (M2) [periplasm] + H+ [periplasm] → Eltrombopag Glucuronide (M2) [cytosol] + H+ [cytosol]. Glucuronate transport in via proton symport Eltrombopag Glucuronide (M2), periplasmatic, no gene assigned.
- Eltrombopag M3 (Glucuronide Conjugate) [extracellular space] ⇌ Eltrombopag M3 (Glucuronide Conjugate) [periplasm]. Eltrombopag M3 (Glucuronide Conjugate) diffusion extracellular to periplasm, no gene assigned.
- Eltrombopag M3 (Glucuronide Conjugate) [periplasm] + H+ [periplasm] → Eltrombopag M3 (Glucuronide Conjugate) [cytosol] + H+ [cytosol]. Glucuronate transport in via proton symport Eltrombopag M3 (Glucuronide Conjugate), periplasmatic, no gene assigned.
- Eltrombopag M4 (Glucuronide Conjugate) [extracellular space] ⇌ Eltrombopag M4 (Glucuronide Conjugate) [periplasm]. Eltrombopag M4 (Glucuronide Conjugate) diffusion extracellular to periplasm, no gene assigned.
- Eltrombopag M4 (Glucuronide Conjugate) [periplasm] + H+ [periplasm] → Eltrombopag M4 (Glucuronide Conjugate) [cytosol] + H+ [cytosol]. Glucuronate transport in via proton symport Eltrombopag M4 (Glucuronide Conjugate), periplasmatic, no gene assigned.
- Eltrombopag [cytosol] → Eltrombopag [periplasm]. beta-glucuronidase reaction product export Eltrombopag, periplasmatic, no gene assigned.
- Eltrombopag [extracellular space] ⇌ Eltrombopag [periplasm]. Eltrombopag diffusion extracellular to periplasm, no gene assigned.
- 17beta-estradiol 3-glucosiduronic acid [extracellular space] ⇌ 17beta-estradiol 3-glucosiduronic acid [periplasm]. 17beta-estradiol 3-glucosiduronic acid diffusion extracellular to periplasm, no gene assigned.
- 17beta-estradiol 3-glucosiduronic acid [periplasm] + H+ [periplasm] → 17beta-estradiol 3-glucosiduronic acid [cytosol] + H+ [cytosol]. Glucuronate transport in via proton symport estradiol-17-glucuronide, periplasmatic, no gene assigned.
- Estradiol c [cytosol] → Estradiol c [periplasm]. beta-glucuronidase reaction product export estradiol, periplasmatic, no gene assigned.
- Estradiol c [extracellular space] ⇌ Estradiol c [periplasm]. estradiol diffusion extracellular to periplasm, no gene assigned.
- 16-Glucuronide-estriol [extracellular space] ⇌ 16-Glucuronide-estriol [periplasm]. 16-Glucuronide-estriol diffusion extracellular to periplasm, no gene assigned.
- 16-Glucuronide-estriol [periplasm] + H+ [periplasm] → 16-Glucuronide-estriol [cytosol] + H+ [cytosol]. Glucuronate transport in via proton symport estriol-16-glucuronide, periplasmatic, no gene assigned.
- Estriol c [cytosol] → Estriol c [periplasm]. beta-glucuronidase reaction product export estriol, periplasmatic, no gene assigned.
- Estriol c [extracellular space] ⇌ Estriol c [periplasm]. estriol diffusion extracellular to periplasm, no gene assigned.
- estrone 3-glucosiduronic acid [extracellular space] ⇌ estrone 3-glucosiduronic acid [periplasm]. estrone 3-glucosiduronic acid diffusion extracellular to periplasm, no gene assigned.
- estrone 3-glucosiduronic acid [periplasm] + H+ [periplasm] → estrone 3-glucosiduronic acid [cytosol] + H+ [cytosol]. Glucuronate transport in via proton symport Estrone-3-glucuronide, periplasmatic, no gene assigned.
- Estrone cytosol [extracellular space] ⇌ Estrone cytosol [periplasm]. estrone diffusion extracellular to periplasm, no gene assigned.
- Estrone cytosol [cytosol] → Estrone cytosol [periplasm]. beta-glucuronidase reaction product export estrone, periplasmatic, no gene assigned.
- Ethanolamine [extracellular space] ⇌ Ethanolamine [periplasm]. etha[c] diffusion extracellular to periplasm, no gene assigned.
- Ethanolamine [periplasm] + H+ [periplasm] → Ethanolamine [cytosol] + H+ [cytosol]. Ethanolamine transport in via proton symport, periplasmatic, no gene assigned.
- ethanesulfonate [extracellular space] ⇌ ethanesulfonate [periplasm]. ethanesulfonate diffusion extracellular to periplasm, no gene assigned.
- ATP [cytosol] + ethanesulfonate [periplasm] + H2O [cytosol] → ADP [cytosol] + ethanesulfonate [cytosol] + H+ [cytosol] + phosphate [cytosol]. ethanesulfonate transport via ABC system, periplasmatic, no gene assigned.
- Ethanol [extracellular space] ⇌ Ethanol [periplasm]. ethanol diffusion extracellular to periplasm, no gene assigned.
- Ethanol [periplasm] + H+ [periplasm] ⇌ Ethanol [cytosol] + H+ [cytosol]. ethanol reversible transport via proton symport, periplasmatic, no gene assigned.
- Ezetimibe Glucuronide [extracellular space] ⇌ Ezetimibe Glucuronide [periplasm]. Ezetimibe Glucuronide diffusion extracellular to periplasm, no gene assigned.
- Ezetimibe Glucuronide [periplasm] + H+ [periplasm] → Ezetimibe Glucuronide [cytosol] + H+ [cytosol]. Glucuronate transport in via proton symport Ezetimibe Glucuronide, periplasmatic, no gene assigned.
- Ezetimibe [cytosol] → Ezetimibe [periplasm]. beta-glucuronidase reaction product export Ezetimibe, periplasmatic, no gene assigned.
- Ezetimibe [extracellular space] ⇌ Ezetimibe [periplasm]. Ezetimibe diffusion extracellular to periplasm, no gene assigned.
- formaldehyde [extracellular space] ⇌ formaldehyde [periplasm]. formaldehyde diffusion extracellular to periplasm, no gene assigned.
- formaldehyde [periplasm] ⇌ formaldehyde [cytosol]. Free Diffusion, periplasmatic, no gene assigned.
- 5-Fluorocytosine [extracellular space] ⇌ 5-Fluorocytosine [periplasm]. 5-Fluorocytosine diffusion extracellular to periplasm, no gene assigned.
- 5-Fluorocytosine [periplasm] ⇌ 5-Fluorocytosine [cytosol]. 5-fluorocytosine transport via Faciliated Diffusion, periplasmatic, no gene assigned.
- Fe2+ [extracellular space] ⇌ Fe2+ [periplasm]. Fe2+ diffusion extracellular to periplasm, no gene assigned.
- ATP [cytosol] + Fe2+ [periplasm] + H2O [cytosol] → ADP [cytosol] + Fe2+ [cytosol] + H+ [cytosol] + phosphate [cytosol]. iron (II) transport via ABC system, periplasmatic, no gene assigned.
- Fe3+ [extracellular space] ⇌ Fe3+ [periplasm]. Fe3+ diffusion extracellular to periplasm, no gene assigned.
- ATP [cytosol] + Fe3+ [periplasm] + H2O [cytosol] → ADP [cytosol] + Fe3+ [cytosol] + H+ [cytosol] + phosphate [cytosol]. iron (III) transport via ABC system, periplasmatic (EC 3.6.3.30), no gene assigned.
- Fe3+ [periplasm] → Fe3+ [cytosol]. iron III transport, periplasmatic, no gene assigned.
- Ferrichrome [extracellular space] ⇌ Ferrichrome [periplasm]. Ferrichrome diffusion extracellular to periplasm, no gene assigned.
- ATP [cytosol] + Ferrichrome [periplasm] + H2O [cytosol] → ADP [cytosol] + Ferrichrome [cytosol] + H+ [cytosol] + phosphate [cytosol]. Ferrichrome transport via ABC module, periplasmatic (EC 3.6.3.34), no gene assigned.
- Folate [cytosol] → Folate [periplasm]. Folate secretion, periplasmatic, no gene assigned.
- Folate [extracellular space] ⇌ Folate [periplasm]. Folate diffusion extracellular to periplasm, no gene assigned.
- Formate [extracellular space] ⇌ Formate [periplasm]. Formate diffusion extracellular to periplasm, no gene assigned.
- Formate [periplasm] + H+ [periplasm] ⇌ Formate [cytosol] + H+ [cytosol]. formate transport in via proton symport, periplasmatic, no gene assigned.
- D-Fructuronate [extracellular space] ⇌ D-Fructuronate [periplasm]. D-Fructuronate diffusion extracellular to periplasm, no gene assigned.
- D-Fructuronate [periplasm] + H+ [periplasm] ⇌ D-Fructuronate [cytosol] + H+ [cytosol]. D-fructuronate transport via proton symport, reversible, periplasmatic, no gene assigned.
- D-Fructose [extracellular space] ⇌ D-Fructose [periplasm]. D-Fructose diffusion extracellular to periplasm, no gene assigned.
- D-Fructose [periplasm] + Phosphoenolpyruvate [cytosol] → D-Fructose 1-phosphate [cytosol] + Pyruvate [cytosol]. D-fructose transport via PEP:Pyr PTS, periplasmatic, no gene assigned.
- L-Fucose 1-phosphate [extracellular space] ⇌ L-Fucose 1-phosphate [periplasm]. L-Fucose 1-phosphate diffusion extracellular to periplasm, no gene assigned.
- L-Fucose 1-phosphate [periplasm] + 2 phosphate [cytosol] ⇌ L-Fucose 1-phosphate [cytosol] + 2 phosphate [periplasm]. Fucose 1-phosphate transport via phosphate antiport, periplasmatic, no gene assigned.
- Fumarate [extracellular space] ⇌ Fumarate [periplasm]. Fumarate diffusion extracellular to periplasm, no gene assigned.
- Fumarate [periplasm] + 2 H+ [periplasm] → Fumarate [cytosol] + 2 H+ [cytosol]. Fumarate transport via proton symport (2 H), periplasmatic, no gene assigned.
- Fumarate [cytosol] ⇌ Fumarate [periplasm]. Fumarate transport via diffusion, periplasmatic, no gene assigned.
- Fumarate [periplasm] + H+ [periplasm] → Fumarate [cytosol] + H+ [cytosol]. fumarate irreversible transport via symport, periplasmatic, no gene assigned.
- fluvstatin-glucuronide [extracellular space] ⇌ fluvstatin-glucuronide [periplasm]. fluvstatin-glucuronide diffusion extracellular to periplasm, no gene assigned.
- fluvstatin-glucuronide [periplasm] + H+ [periplasm] → fluvstatin-glucuronide [cytosol] + H+ [cytosol]. Glucuronate transport in via proton symport fluvstatin-glucuronide, periplasmatic, no gene assigned.
- des-isopropyl-dihydro-fluvastatin-tetranor-glucuronide [extracellular space] ⇌ des-isopropyl-dihydro-fluvastatin-tetranor-glucuronide [periplasm]. des-isopropyl-dihydro-fluvastatin-tetranor-glucuronide diffusion extracellular to periplasm, no gene assigned.
- des-isopropyl-dihydro-fluvastatin-tetranor-glucuronide [periplasm] + H+ [periplasm] → des-isopropyl-dihydro-fluvastatin-tetranor-glucuronide [cytosol] + H+ [cytosol]. Glucuronate transport in via proton symport des-isopropyl-dihydro-fluvastatin-tetranor-glucuronide, periplasmatic, no gene assigned.
- des-isopropyl-dihydro-fluvastatin-tetranor [cytosol] → des-isopropyl-dihydro-fluvastatin-tetranor [periplasm]. beta-glucuronidase reaction product export des-isopropyl-dihydro-fluvastatin-tetranor, periplasmatic, no gene assigned.
- des-isopropyl-dihydro-fluvastatin-tetranor [extracellular space] ⇌ des-isopropyl-dihydro-fluvastatin-tetranor [periplasm]. des-isopropyl-dihydro-fluvastatin-tetranor diffusion extracellular to periplasm, no gene assigned.
- fluvastatin [cytosol] → fluvastatin [periplasm]. beta-glucuronidase reaction product export fluvastatin, periplasmatic, no gene assigned.
- fluvastatin [extracellular space] ⇌ fluvastatin [periplasm]. fluvastatin diffusion extracellular to periplasm, no gene assigned.
- D-Glucose 6-phosphate [extracellular space] ⇌ D-Glucose 6-phosphate [periplasm]. D-Glucose 6-phosphate diffusion extracellular to periplasm, no gene assigned.
- D-Glucose 6-phosphate [periplasm] + 2 phosphate [cytosol] → D-Glucose 6-phosphate [cytosol] + 2 phosphate [periplasm]. Glucose-6-phosphate transport via phosphate antiport, periplasmatic, no gene assigned.
- D-Galactonate [extracellular space] ⇌ D-Galactonate [periplasm]. D-Galactonate diffusion extracellular to periplasm, no gene assigned.
- D-Galactonate [periplasm] + H+ [periplasm] ⇌ D-Galactonate [cytosol] + H+ [cytosol]. D-galactonate transport via proton symport, reversible, periplasmatic, no gene assigned.
- D-Galactarate [extracellular space] ⇌ D-Galactarate [periplasm]. D-Galactarate diffusion extracellular to periplasm, no gene assigned.
- D-Galactarate [periplasm] + H+ [periplasm] ⇌ D-Galactarate [cytosol] + H+ [cytosol]. galactarate transport in via proton symport, periplasmatic, no gene assigned.
- galactitol [extracellular space] ⇌ galactitol [periplasm]. galactitol diffusion extracellular to periplasm, no gene assigned.
- galactitol [periplasm] + Phosphoenolpyruvate [cytosol] → Galactitol 1-phosphate [cytosol] + Pyruvate [cytosol]. Galactitol transport via PEP:Pyr PTS, periplasmatic, no gene assigned.
- D-Galacturonate [cytosol] + H+ [cytosol] ⇌ D-Galacturonate [periplasm] + H+ [periplasm]. galacturonate transport in via proton symport, periplasmatic, no gene assigned.
- D-Galacturonate [extracellular space] ⇌ D-Galacturonate [periplasm]. D-Galacturonate diffusion extracellular to periplasm, no gene assigned.
- D-Galactose [extracellular space] ⇌ D-Galactose [periplasm]. D-Galactose diffusion extracellular to periplasm, no gene assigned.
- ATP [cytosol] + D-Galactose [periplasm] + H2O [cytosol] → ADP [cytosol] + D-Galactose [cytosol] + H+ [cytosol] + phosphate [cytosol]. D-galactose transport via ABC system, periplasmatic (EC 3.6.3.17), no gene assigned.
- D-Galactose [periplasm] ⇌ D-Galactose [cytosol]. Galactose Transport (Uniport), periplasmatic, no gene assigned.
- D-Galactose [periplasm] + 2 H+ [periplasm] → D-Galactose [cytosol] + 2 H+ [cytosol]. D-Galactose Transport via Proton Symport, periplasmatic, no gene assigned.
- D-Glucosamine [extracellular space] ⇌ D-Glucosamine [periplasm]. D-Glucosamine diffusion extracellular to periplasm, no gene assigned.
- D-Glucosamine [periplasm] + Phosphoenolpyruvate [cytosol] → D-Glucosamine 6-phosphate [cytosol] + Pyruvate [cytosol]. D-glucosamine transport via PEP:Pyr PTS, periplasmatic, no gene assigned.
- gamma-butyrobetaine [cytosol] → gamma-butyrobetaine [periplasm]. gamma-butyrobetaine transport, periplasmatic, no gene assigned.
- glycocholate [extracellular space] ⇌ glycocholate [periplasm]. Glycocholate diffusion extracellular to periplasm, no gene assigned.
- glucuronide-conjugate of 3-methoxy-acetaminophen [extracellular space] ⇌ glucuronide-conjugate of 3-methoxy-acetaminophen [periplasm]. glucuronide-conjugate of 3-methoxy-acetaminophen diffusion extracellular to periplasm, no gene assigned.
- glucuronide-conjugate of 3-methoxy-acetaminophen [periplasm] + H+ [periplasm] → glucuronide-conjugate of 3-methoxy-acetaminophen [cytosol] + H+ [cytosol]. Glucuronate transport in via proton symport glucuronide-conjugate of 3-methoxy-acetaminophen, periplasmatic, no gene assigned.
- D-gluconate [extracellular space] ⇌ D-gluconate [periplasm]. D-gluconate diffusion extracellular to periplasm, no gene assigned.
- D-gluconate [periplasm] + H+ [periplasm] ⇌ D-gluconate [cytosol] + H+ [cytosol]. D-gluconate transport via proton symport, reversible, periplasmatic, no gene assigned.
- D-glucarate(2-) [extracellular space] ⇌ D-glucarate(2-) [periplasm]. D-glucarate(2-) diffusion extracellular to periplasm, no gene assigned.
- D-glucarate(2-) [periplasm] + H+ [periplasm] ⇌ D-glucarate(2-) [cytosol] + H+ [cytosol]. glucarate transport in via proton symport, periplasmatic, no gene assigned.
- D-glucuronate [extracellular space] ⇌ D-glucuronate [periplasm]. D-glucuronate diffusion extracellular to periplasm, no gene assigned.
- D-glucuronate [periplasm] + H+ [periplasm] ⇌ D-glucuronate [cytosol] + H+ [cytosol]. glucuronate transport in via proton symport, periplasmatic, no gene assigned.
- D-glucose [extracellular space] ⇌ D-glucose [periplasm]. D-glucose diffusion extracellular to periplasm, no gene assigned.
- ATP [cytosol] + D-glucose [periplasm] + H2O [cytosol] → ADP [cytosol] + D-glucose [cytosol] + H+ [cytosol] + phosphate [cytosol]. D-glucose transport via ABC system, periplasmatic (EC 3.6.3.17), no gene assigned.
- D-glucose [periplasm] + Phosphoenolpyruvate [cytosol] → D-Glucose 6-phosphate [cytosol] + Pyruvate [cytosol]. D-glucose transport via PEP:Pyr PTS, periplasmatic, no gene assigned.
- L-glutamine [extracellular space] ⇌ L-glutamine [periplasm]. L-glutamine diffusion extracellular to periplasm, no gene assigned.
- ATP [cytosol] + L-glutamine [periplasm] + H2O [cytosol] → ADP [cytosol] + L-glutamine [cytosol] + H+ [cytosol] + phosphate [cytosol]. L-glutamine transport via ABC system, periplasmatic (EC 3.6.3.21), no gene assigned.
- L-glutamine [periplasm] + H+ [periplasm] ⇌ L-glutamine [cytosol] + H+ [cytosol]. L-glutamine reversible transport via proton symport, periplasmatic, no gene assigned.
- Galantamine Glucuronide [extracellular space] ⇌ Galantamine Glucuronide [periplasm]. Galantamine Glucuronide diffusion extracellular to periplasm, no gene assigned.
- Galantamine Glucuronide [periplasm] + H+ [periplasm] → Galantamine Glucuronide [cytosol] + H+ [cytosol]. Glucuronate transport in via proton symport Galantamine Glucuronide, periplasmatic, no gene assigned.
- Galantamine [cytosol] → Galantamine [periplasm]. beta-glucuronidase reaction product export Galantamine, periplasmatic, no gene assigned.
- Galantamine [extracellular space] ⇌ Galantamine [periplasm]. Galantamine diffusion extracellular to periplasm, no gene assigned.
- L-glutamate [extracellular space] ⇌ L-glutamate [periplasm]. L-glutamate diffusion extracellular to periplasm, no gene assigned.
- ATP [cytosol] + L-glutamate [periplasm] + H2O [cytosol] → ADP [cytosol] + L-glutamate [cytosol] + H+ [cytosol] + phosphate [cytosol]. L-glutamate transport via ABC system, periplasmatic (EC 3.6.3.21), no gene assigned.
- L-glutamate [periplasm] + H+ [periplasm] → L-glutamate [cytosol] + H+ [cytosol]. L-glutamate transport in via proton symport, periplasmatic, no gene assigned.
- L-glutamate [periplasm] + Sodium [periplasm] → L-glutamate [cytosol] + Sodium [cytosol]. Major Facilitator (Mfs) Tcdb:2.A.18.6.3, periplasmatic, no gene assigned.
- Glycyl-L-asparagine [extracellular space] ⇌ Glycyl-L-asparagine [periplasm]. Glycyl-L-asparagine diffusion extracellular to periplasm, no gene assigned.
- ATP [cytosol] + Glycyl-L-asparagine [periplasm] + H2O [cytosol] → ADP [cytosol] + Glycyl-L-asparagine [cytosol] + H+ [cytosol] + phosphate [cytosol]. Glycyl-L-asparagine transport via ABC system, periplasmatic, no gene assigned.
- Glycyl-L-aspartate [extracellular space] ⇌ Glycyl-L-aspartate [periplasm]. Glycyl-L-aspartate diffusion extracellular to periplasm, no gene assigned.
- ATP [cytosol] + Glycyl-L-aspartate [periplasm] + H2O [cytosol] → ADP [cytosol] + Glycyl-L-aspartate [cytosol] + H+ [cytosol] + phosphate [cytosol]. Glycyl-L-aspartate transport via ABC system, periplasmatic, no gene assigned.
- glycine betaine [extracellular space] ⇌ glycine betaine [periplasm]. glycine betaine diffusion extracellular to periplasm, no gene assigned.
- ATP [cytosol] + glycine betaine [periplasm] + H2O [cytosol] → ADP [cytosol] + glycine betaine [cytosol] + H+ [cytosol] + phosphate [cytosol]. Glycine betaine transport via ABC system, periplasmatic, no gene assigned.
- glycine betaine [periplasm] + H+ [periplasm] ⇌ glycine betaine [cytosol] + H+ [cytosol]. Glycine betaine transport via proton symport, reversible, periplasmatic, no gene assigned.
- Glycerol 3-phosphate [extracellular space] ⇌ Glycerol 3-phosphate [periplasm]. Glycerol 3-phosphate diffusion extracellular to periplasm, no gene assigned.